D-xylose degradation I in an organism or community that the file does not name
Subsystem of filtered-Reactions.tbl (DriesClose/Validation-PaRMMoSaHN), a genome-scale metabolic model of an organism or community that the file does not name. It holds 7 reactions and 3 genes.

1. D-glucose aldose-ketose-isomerase (rxn00223_c0), EC 5.3.1.5
   D-Glucose ⇌ D-Fructose  (cytosol)
   Genes: EABAIN_07795

2. D-glucose aldose-ketose-isomerase (rxn15035_c0), EC 5.3.1.5
   beta-D-Glucose ⇌ D-Fructose  (cytosol)
   Genes: EABAIN_07795

3. alpha-D-Glucose aldose-ketose-isomerase (rxn15087_c0), EC 5.3.1.5
   ALPHA-D-GLUCOSE ⇌ D-Fructose  (cytosol)
   Genes: EABAIN_07795

4. D-xylose aldose-ketose-isomerase (rxn01044_c0), EC 5.3.1.5
   Xylose ⇌ D-Lyxulose  (cytosol)
   Genes: EABAIN_07795

5. ATP:D-xylulose 5-phosphotransferase (rxn01199_c0), EC 2.7.1.17
   ATP + D-Lyxulose → H+ + ADP + D-Xylulose5-phosphate  (cytosol)
   Genes: EABAIN_07790 or EABAIN_12015

6. D-xylose aldose-ketose-isomerase (rxn15191_c0), EC 5.3.1.5
   alpha-D-Xylose ⇌ D-Lyxulose  (cytosol)
   Genes: EABAIN_07795

7. D-xylose aldose-ketose-isomerase (rxn15192_c0), EC 5.3.1.5
   beta-D-Xylose ⇌ D-Lyxulose  (cytosol)
   Genes: EABAIN_07795

Genes: EABAIN_07795, EABAIN_07790, EABAIN_12015